Reactions with no subsystem in Escherichia coli str. K-12 substr. MG1655 (part 6 of 12)
Subsystem of conversion (pg42876/Formicicum_project), a genome-scale metabolic model of Escherichia coli str. K-12 substr. MG1655. It holds 1519 reactions and 771 genes.

635. L-Alanine+3-Methyl-2-oxobutanoate<=>Pyruvate+L-Valine, EC 2.6.1.66
   L-Alanine_C3H7NO2 + 3-Methyl-2-oxobutanoate_C5H7O3 ⇌ Pyruvate_C3H3O3 + L-Valine_C5H11NO2  (4)
   Genes: avtA [b3572]

636. H++Pyruvate=>(S)-2-Acetolactate+CO2CO2, EC 2.2.1.6
   H+_H + 2 Pyruvate_C3H3O3 → (S)-2-Acetolactate_C5H7O4 + CO2 CO2_CO2  (4)
   Genes: ilvI [b0077]

637. CoenzymeA+Pyruvate=>Formate+Acetyl-CoA, EC 2.3.1.54
   Coenzyme A_C21H32N7O16P3S + Pyruvate_C3H3O3 → Formate_CH1O2 + Acetyl-CoA_C23H34N7O17P3S  (4)
   Genes: pflA [b0902]

638. Butyrate(n-C4:0)+Acetyl-CoA=>Acetate+Butanoyl-CoA, EC 2.8.3.8
   Butyrate (n-C4:0)_C4H7O2 + Acetyl-CoA_C23H34N7O17P3S → Acetate_C2H3O2 + Butanoyl-CoA_C25H38N7O17P3S  (4)
   Genes: atoA [b2222]

639. Acetyl-CoA+Hexanoate(n-C6:0)=>Acetate+Hexanoyl-CoA(n-C6:0CoA), EC 2.8.3.8
   Acetyl-CoA_C23H34N7O17P3S + Hexanoate (n-C6:0)_C6H11O2 → Acetate_C2H3O2 + Hexanoyl-CoA (n-C6:0CoA)_C27H42N7O17P3S  (4)
   Genes: atoA [b2222]

640. H2OH2O+Hexanoyl-CoA(n-C6:0CoA)=>H++CoenzymeA+Hexanoate(n-C6:0)
   H2O H2O_H2O + Hexanoyl-CoA (n-C6:0CoA)_C27H42N7O17P3S → H+_H + Coenzyme A_C21H32N7O16P3S + Hexanoate (n-C6:0)_C6H11O2  (4)
   Genes: tesB [b0452]

641. CoenzymeA+3-Oxooctadecanoyl-CoA<=>Palmitoyl-CoA(n-C16:0CoA)+Acetyl-CoA
   Coenzyme A_C21H32N7O16P3S + 3-Oxooctadecanoyl-CoA_C39H64N7O18P3S ⇌ Palmitoyl-CoA (n-C16:0CoA)_C37H62N7O17P3S + Acetyl-CoA_C23H34N7O17P3S  (4)
   Genes: fadI [b2342]

642. Acetyl-CoA+Spermidine=>N1-Acetylspermidine+H++CoenzymeA, EC 2.3.1.57
   Acetyl-CoA_C23H34N7O17P3S + Spermidine_C7H22N3 → N1-Acetylspermidine_C9H23N3O + H+_H + Coenzyme A_C21H32N7O16P3S  (4)
   Genes: speG [b1584]

643. Tetradecanoyl-CoA(n-C14:0CoA)+Acetyl-CoA<=>CoenzymeA+3-Oxohexadecanoyl-CoA, EC 2.3.1.155, 2.3.1.16, 2.3.1.9
   Tetradecanoyl-CoA (n-C14:0CoA)_C35H58N7O17P3S + Acetyl-CoA_C23H34N7O17P3S ⇌ Coenzyme A_C21H32N7O16P3S + 3-Oxohexadecanoyl-CoA_C37H60N7O18P3S  (4)
   Genes: fadI [b2342]

644. H++Nicotinamideadeninedinucleotide-reduced+3-Oxohexadecanoyl-CoA<=>Nicotinamideadeninedinucleotide+(S)-3-Hydroxyhexadecanoyl-CoA, EC 1.1.1.211, 1.1.1.35
   H+_H + Nicotinamide adenine dinucleotide - reduced_C21H27N7O14P2 + 3-Oxohexadecanoyl-CoA_C37H60N7O18P3S ⇌ Nicotinamide adenine dinucleotide_C21H26N7O14P2 + (S)-3-Hydroxyhexadecanoyl-CoA_C37H62N7O18P3S  (4)
   Genes: fadJ [b2341]

645. (S)-3-Hydroxyhexadecanoyl-CoA<=>Trans-Hexadec-2-enoyl-CoA+H2OH2O, EC 4.2.1.17, 4.2.1.74
   (S)-3-Hydroxyhexadecanoyl-CoA_C37H62N7O18P3S ⇌ Trans-Hexadec-2-enoyl-CoA_C37H60N7O17P3S + H2O H2O_H2O  (4)
   Genes: fadJ [b2341]

646. Hexadecenoyl-CoA(n-C16:1CoA)<=>Trans-Hexadec-2-enoyl-CoA, EC 5.3.3.8
   Hexadecenoyl-CoA (n-C16:1CoA)_C37H60N7O17P3S ⇌ Trans-Hexadec-2-enoyl-CoA_C37H60N7O17P3S  (4)
   Genes: fadB [b3846]

647. Palmitoyl-CoA(n-C16:0CoA)+Flavinadeninedinucleotideoxidized<=>Flavinadeninedinucleotidereduced+Trans-Hexadec-2-enoyl-CoA, EC 1.3.3.6, 1.3.8.7, 1.3.8.8, 1.3.99.3, 1.3.8.9
   Palmitoyl-CoA (n-C16:0CoA)_C37H62N7O17P3S + Flavin adenine dinucleotide oxidized_C27H31N9O15P2 ⇌ Flavin adenine dinucleotide reduced_C27H33N9O15P2 + Trans-Hexadec-2-enoyl-CoA_C37H60N7O17P3S  (4)
   Genes: fadE [b0221]

648. CoenzymeA+Nicotinamideadeninedinucleotide+Pyruvate=>Nicotinamideadeninedinucleotide-reduced+CO2CO2+Acetyl-CoA, EC 1.2.4.1, 2.3.1.12, 1.2.1.51, 1.8.1.4
   Coenzyme A_C21H32N7O16P3S + Nicotinamide adenine dinucleotide_C21H26N7O14P2 + Pyruvate_C3H3O3 → Nicotinamide adenine dinucleotide - reduced_C21H27N7O14P2 + CO2 CO2_CO2 + Acetyl-CoA_C23H34N7O17P3S  (4)
   Genes: aceF [b0115]

649. Acetyl-CoA+Spermidine=>H++CoenzymeA+N8-Acetylspermidine, EC 2.6.1.29, 2.3.1.57
   Acetyl-CoA_C23H34N7O17P3S + Spermidine_C7H22N3 → H+_H + Coenzyme A_C21H32N7O16P3S + N8-Acetylspermidine_C9H23N3O  (4)
   Genes: speG [b1584]

650. Dodecanoyl-CoA(n-C12:0CoA)+Acetyl-CoA<=>CoenzymeA+3-Oxotetradecanoyl-CoA, EC 2.3.1.16, 2.3.1.9
   Dodecanoyl-CoA (n-C12:0CoA)_C33H54N7O17P3S + Acetyl-CoA_C23H34N7O17P3S ⇌ Coenzyme A_C21H32N7O16P3S + 3-Oxotetradecanoyl-CoA_C35H56N7O18P3S  (4)
   Genes: fadI [b2342]

651. H++3-Oxotetradecanoyl-CoA+Nicotinamideadeninedinucleotide-reduced<=>Nicotinamideadeninedinucleotide+(S)-3-Hydroxytetradecanoyl-CoA, EC 1.1.1.211, 1.1.1.35
   H+_H + 3-Oxotetradecanoyl-CoA_C35H56N7O18P3S + Nicotinamide adenine dinucleotide - reduced_C21H27N7O14P2 ⇌ Nicotinamide adenine dinucleotide_C21H26N7O14P2 + (S)-3-Hydroxytetradecanoyl-CoA_C35H58N7O18P3S  (4)
   Genes: fadB [b3846]

652. (S)-3-Hydroxytetradecanoyl-CoA<=>Trans-Tetradec-2-enoyl-CoA+H2OH2O, EC 4.2.1.17, 4.2.1.74
   (S)-3-Hydroxytetradecanoyl-CoA_C35H58N7O18P3S ⇌ Trans-Tetradec-2-enoyl-CoA_C35H56N7O17P3S + H2O H2O_H2O  (4)
   Genes: fadJ [b2341]

653. Tetradecenoyl-CoA(n-C14:1CoA)<=>Trans-Tetradec-2-enoyl-CoA, EC 5.3.3.8
   Tetradecenoyl-CoA (n-C14:1CoA)_C35H56N7O17P3S ⇌ Trans-Tetradec-2-enoyl-CoA_C35H56N7O17P3S  (4)
   Genes: fadB [b3846]

654. Tetradecanoyl-CoA(n-C14:0CoA)+Flavinadeninedinucleotideoxidized<=>Flavinadeninedinucleotidereduced+Trans-Tetradec-2-enoyl-CoA, EC 1.3.3.6, 1.3.8.7, 1.3.8.8, 1.3.99.3, 1.3.8.9
   Tetradecanoyl-CoA (n-C14:0CoA)_C35H58N7O17P3S + Flavin adenine dinucleotide oxidized_C27H31N9O15P2 ⇌ Flavin adenine dinucleotide reduced_C27H33N9O15P2 + Trans-Tetradec-2-enoyl-CoA_C35H56N7O17P3S  (4)
   Genes: fadE [b0221]

655. Acetyl-CoA+Decanoyl-CoA(n-C10:0CoA)<=>3-Oxododecanoyl-CoA+CoenzymeA, EC 2.3.1.9
   Acetyl-CoA_C23H34N7O17P3S + Decanoyl-CoA (n-C10:0CoA)_C31H50N7O17P3S ⇌ 3-Oxododecanoyl-CoA_C33H52N7O18P3S + Coenzyme A_C21H32N7O16P3S  (4)
   Genes: fadA [b3845]

656. 3-Oxododecanoyl-CoA+H++Nicotinamideadeninedinucleotide-reduced<=>(S)-3-Hydroxydodecanoyl-CoA+Nicotinamideadeninedinucleotide, EC 1.1.1.211, 1.1.1.35
   3-Oxododecanoyl-CoA_C33H52N7O18P3S + H+_H + Nicotinamide adenine dinucleotide - reduced_C21H27N7O14P2 ⇌ (S)-3-Hydroxydodecanoyl-CoA_C33H54N7O18P3S + Nicotinamide adenine dinucleotide_C21H26N7O14P2  (4)
   Genes: fadB [b3846]

657. (S)-3-Hydroxydodecanoyl-CoA<=>Trans-Dodec-2-enoyl-CoA+H2OH2O, EC 4.2.1.17, 4.2.1.74
   (S)-3-Hydroxydodecanoyl-CoA_C33H54N7O18P3S ⇌ Trans-Dodec-2-enoyl-CoA_C33H52N7O17P3S + H2O H2O_H2O  (4)
   Genes: fadJ [b2341]

658. Dodecanoyl-CoA(n-C12:0CoA)+Flavinadeninedinucleotideoxidized<=>Flavinadeninedinucleotidereduced+Trans-Dodec-2-enoyl-CoA, EC 1.3.3.6, 1.3.8.7, 1.3.8.8, 1.3.99.3
   Dodecanoyl-CoA (n-C12:0CoA)_C33H54N7O17P3S + Flavin adenine dinucleotide oxidized_C27H31N9O15P2 ⇌ Flavin adenine dinucleotide reduced_C27H33N9O15P2 + Trans-Dodec-2-enoyl-CoA_C33H52N7O17P3S  (4)
   Genes: fadE [b0221]

659. H++6-carboxy-5,6,7,8-tetrahydropterin=>7-deaza-7-carboxyguanine+Ammonium, EC 4.3.99.3
   H+_H + 6-carboxy-5,6,7,8-tetrahydropterin_C7H8N5O3 → 7-deaza-7-carboxyguanine_C7H5N4O3 + Ammonium_H4N  (4)

660. H++Nicotinamideadeninedinucleotidephosphate-reduced+7-cyano-7-carbaguanine=>Nicotinamideadeninedinucleotidephosphate+7-aminomethyl-7-deazaguanine, EC 1.7.1.13
   3 H+_H + 2 Nicotinamide adenine dinucleotide phosphate - reduced_C21H26N7O17P3 + 7-cyano-7-carbaguanine_C7H5N5O → 2 Nicotinamide adenine dinucleotide phosphate_C21H25N7O17P3 + 7-aminomethyl-7-deazaguanine_C7H10N5O  (4)
   Genes: queF [b2794]

661. 6,7-Dihydropteridine+H++Nicotinamideadeninedinucleotide-reduced=>Nicotinamideadeninedinucleotide+5,6,7,8-tetrahydropteridine, EC 1.5.1.34
   6,7-Dihydropteridine_C6H6N4 + 3 H+_H + Nicotinamide adenine dinucleotide - reduced_C21H27N7O14P2 → Nicotinamide adenine dinucleotide_C21H26N7O14P2 + 5,6,7,8-tetrahydropteridine_C6H10N4  (4)
   Genes: nfsB [b0578]

662. H++Nicotinamideadeninedinucleotidephosphate-reduced+1-Pyrroline-5-carboxylate=>Nicotinamideadeninedinucleotidephosphate+L-Proline, EC 1.5.1.2
   2 H+_H + Nicotinamide adenine dinucleotide phosphate - reduced_C21H26N7O17P3 + 1-Pyrroline-5-carboxylate_C5H6NO2 → Nicotinamide adenine dinucleotide phosphate_C21H25N7O17P3 + L-Proline_C5H9NO2  (4)
   Genes: proC [b0386]

663. L-Proline+Ubiquinone-8=>H++Ubiquinol-8+1-Pyrroline-5-carboxylate
   L-Proline_C5H9NO2 + Ubiquinone-8_C49H74O4 → H+_H + Ubiquinol-8_C49H76O4 + 1-Pyrroline-5-carboxylate_C5H6NO2  (4)
   Genes: putA [b1014]

664. H++Nicotinamideadeninedinucleotide-reduced+5,10-Methylenetetrahydrofolate=>Nicotinamideadeninedinucleotide+5-Methyltetrahydrofolate, EC 1.5.1.20
   2 H+_H + Nicotinamide adenine dinucleotide - reduced_C21H27N7O14P2 + 5,10-Methylenetetrahydrofolate_C20H21N7O6 → Nicotinamide adenine dinucleotide_C21H26N7O14P2 + 5-Methyltetrahydrofolate_C20H24N7O6  (4)
   Genes: metF [b3941]

665. L-Homocysteine+5-Methyltetrahydrofolate=>H++5,6,7,8-Tetrahydrofolate+L-Methionine, EC 2.1.1.13
   L-Homocysteine_C4H9NO2S + 5-Methyltetrahydrofolate_C20H24N7O6 → H+_H + 5,6,7,8-Tetrahydrofolate_C19H21N7O6 + L-Methionine_C5H11NO2S  (4)
   Genes: metH [b4019]

666. H++Nicotinamideadeninedinucleotide-reduced+Sulpholactaldehyde=>2,3-Dihydroxypropane-1-sulfonate+Nicotinamideadeninedinucleotide
   H+_H + Nicotinamide adenine dinucleotide - reduced_C21H27N7O14P2 + Sulpholactaldehyde_C3H5O5S → 2,3-Dihydroxypropane-1-sulfonate_C3H7O5S + Nicotinamide adenine dinucleotide_C21H26N7O14P2  (4)
   Genes: yihU [b3882]

667. Ornithine+H+=>CO2CO2+Putrescine, EC 4.1.1.17
   Ornithine_C5H13N2O2 + H+_H → CO2 CO2_CO2 + Putrescine_C4H14N2  (4)
   Genes: speC [b2965]

668. ATPC10H12N5O13P3+L-Glutamate+Putrescine=>H++Gamma-glutamyl-putrescine+Phosphate+ADPC10H12N5O10P2, EC 6.3.1.11
   ATP C10H12N5O13P3_C10H12N5O13P3 + L-Glutamate_C5H8NO4 + Putrescine_C4H14N2 → H+_H + Gamma-glutamyl-putrescine_C9H20O3N3 + Phosphate_HO4P + ADP C10H12N5O10P2_C10H12N5O10P2  (4)
   Genes: puuA [b1297]

669. Gamma-glutamyl-putrescine+H2OH2O+O2O2=>Hydrogenperoxide+Ammonium+Gamma-glutamyl-gamma-butyraldehyde
   Gamma-glutamyl-putrescine_C9H20O3N3 + H2O H2O_H2O + O2 O2_O2 → Hydrogen peroxide_H2O2 + Ammonium_H4N + Gamma-glutamyl-gamma-butyraldehyde_C9H16O4N2  (4)
   Genes: puuB [b1301]

670. Nicotinamideadeninedinucleotidephosphate+Gamma-glutamyl-gamma-butyraldehyde+H2OH2O<=>H++Gamma-glutamyl-gammaaminobutyricacid+Nicotinamideadeninedinucleotidephosphate-reduced, EC 1.2.1.-
   Nicotinamide adenine dinucleotide phosphate_C21H25N7O17P3 + Gamma-glutamyl-gamma-butyraldehyde_C9H16O4N2 + H2O H2O_H2O ⇌ 2 H+_H + Gamma-glutamyl-gamma aminobutyric acid_C9H15O5N2 + Nicotinamide adenine dinucleotide phosphate - reduced_C21H26N7O17P3  (4)
   Genes: puuC [b1300]

671. Gamma-glutamyl-gammaaminobutyricacid+H2OH2O=>L-Glutamate+4-Aminobutanoate, EC 3.5.1.94
   Gamma-glutamyl-gamma aminobutyric acid_C9H15O5N2 + H2O H2O_H2O → L-Glutamate_C5H8NO4 + 4-Aminobutanoate_C4H9NO2  (4)
   Genes: puuD [b1298]

672. 3-(Imidazol-4-yl)-2-oxopropylphosphate+L-Glutamate=>L-Histidinolphosphate+2-Oxoglutarate, EC 2.6.1.9
   3-(Imidazol-4-yl)-2-oxopropyl phosphate_C6H7N2O5P + L-Glutamate_C5H8NO4 → L-Histidinol phosphate_C6H11N3O4P + 2-Oxoglutarate_C5H4O5  (4)
   Genes: hisC [b2021]

673. 2-Oxo-3-hydroxy-4-phosphobutanoate+L-Glutamate<=>O-Phospho-4-hydroxy-L-threonine+2-Oxoglutarate, EC 2.6.1.52
   2-Oxo-3-hydroxy-4-phosphobutanoate_C4H4O8P + L-Glutamate_C5H8NO4 ⇌ O-Phospho-4-hydroxy-L-threonine_C4H8NO7P + 2-Oxoglutarate_C5H4O5  (4)
   Genes: serC [b0907]

674. 2-Oxoglutarate+O2O2+TaurineC2H7NO3S=>H++CO2CO2+Sulfite+Aminoacetaldehyde+Succinate, EC 1.14.11.17
   2-Oxoglutarate_C5H4O5 + O2 O2_O2 + Taurine C2H7NO3S_C2H7NO3S → H+_H + CO2 CO2_CO2 + Sulfite_O3S + Aminoacetaldehyde_C2H6NO + Succinate_C4H4O4  (4)
   Genes: tauD [b0368]

675. H2OH2O+CO2CO2<=>H++Bicarbonate, EC 4.2.1.1
   H2O H2O_H2O + CO2 CO2_CO2 ⇌ H+_H + Bicarbonate_CHO3  (4)
   Genes: can [b0126]

676. H++3-Octaprenyl-4-hydroxybenzoate=>2-Octaprenylphenol+CO2CO2, EC 4.1.1.98
   H+_H + 3-Octaprenyl-4-hydroxybenzoate_C47H69O3 → 2-Octaprenylphenol_C46H70O + CO2 CO2_CO2  (4)
   Genes: ubiD [b3843]

677. Nicotinamideadeninedinucleotide+2-Octaprenylphenol+ATPC10H12N5O13P3+H2OH2O=>2-Octaprenyl-6-hydroxyphenol+H++Nicotinamideadeninedinucleotide-reduced+Phosphate+ADPC10H12N5O10P2
   Nicotinamide adenine dinucleotide_C21H26N7O14P2 + 2-Octaprenylphenol_C46H70O + 2 ATP C10H12N5O13P3_C10H12N5O13P3 + 3 H2O H2O_H2O → 2-Octaprenyl-6-hydroxyphenol_C46H70O2 + 3 H+_H + Nicotinamide adenine dinucleotide - reduced_C21H27N7O14P2 + 2 Phosphate_HO4P + 2 ADP C10H12N5O10P2_C10H12N5O10P2  (4)

678. H++Trans-Cinnamate+Nicotinamideadeninedinucleotide-reduced+O2O2=>Nicotinamideadeninedinucleotide+Cis-3-(3-carboxyethenyl)-3,5-cyclohexadiene-1,2-diol, EC 1.14.12.19
   H+_H + Trans-Cinnamate_C9H7O2 + Nicotinamide adenine dinucleotide - reduced_C21H27N7O14P2 + O2 O2_O2 → Nicotinamide adenine dinucleotide_C21H26N7O14P2 + Cis-3-(3-carboxyethenyl)-3,5-cyclohexadiene-1,2-diol_C9H9O4  (4)
   Genes: hcaD [b2542]

679. Nicotinamideadeninedinucleotide+Cis-3-(3-carboxyethenyl)-3,5-cyclohexadiene-1,2-diol=>2,3-dihydroxicinnamicacid+H++Nicotinamideadeninedinucleotide-reduced, EC 1.3.1.87
   Nicotinamide adenine dinucleotide_C21H26N7O14P2 + Cis-3-(3-carboxyethenyl)-3,5-cyclohexadiene-1,2-diol_C9H9O4 → 2,3-dihydroxicinnamic acid_C9H7O4 + H+_H + Nicotinamide adenine dinucleotide - reduced_C21H27N7O14P2  (4)
   Genes: hcaB [b2541]

680. 2,3-dihydroxicinnamicacid+O2O2=>H++2-hydroxy-6-ketononatrienedioate, EC 1.13.11.16
   2,3-dihydroxicinnamic acid_C9H7O4 + O2 O2_O2 → H+_H + 2-hydroxy-6-ketononatrienedioate_C9H6O6  (4)
   Genes: mhpB [b0348]

681. UTPC9H11N2O15P3+H++Flavodoxinreduced=>DUTPC9H11N2O14P3+H2OH2O+Flavodoxinsemioxidized
   UTP C9H11N2O15P3_C9H11N2O15P3 + 2 H+_H + 2 Flavodoxin reduced_XH → DUTP C9H11N2O14P3_C9H11N2O14P3 + H2O H2O_H2O + 2 Flavodoxin semi oxidized_XH  (4)
   Genes: fpr [b3924]

682. ATPC10H12N5O13P3+DUDPC9H11N2O11P2<=>DUTPC9H11N2O14P3+ADPC10H12N5O10P2, EC 2.7.4.6
   ATP C10H12N5O13P3_C10H12N5O13P3 + DUDP C9H11N2O11P2_C9H11N2O11P2 ⇌ DUTP C9H11N2O14P3_C9H11N2O14P3 + ADP C10H12N5O10P2_C10H12N5O10P2  (4)
   Genes: adk [b0474]

683. 5-Formyltetrahydrofolate+H+=>5,10-Methenyltetrahydrofolate+H2OH2O, EC 2.1.2.10
   5-Formyltetrahydrofolate_C20H21N7O7 + H+_H → 5,10-Methenyltetrahydrofolate_C20H20N7O6 + H2O H2O_H2O  (4)
   Genes: fau [b2912]

684. 5,10-Methenyltetrahydrofolate+H2OH2O=>5-Formyltetrahydrofolate+H+, EC 2.1.2.10
   5,10-Methenyltetrahydrofolate_C20H20N7O6 + H2O H2O_H2O → 5-Formyltetrahydrofolate_C20H21N7O7 + H+_H  (4)
   Genes: glyA [b2551]

685. Alpha-D-Ribose5-phosphate+ATPC10H12N5O13P3<=>AMPC10H12N5O7P+H++5-Phospho-alpha-D-ribose1-diphosphate, EC 2.7.6.1
   Alpha-D-Ribose 5-phosphate_C5H9O8P + ATP C10H12N5O13P3_C10H12N5O13P3 ⇌ AMP C10H12N5O7P_C10H12N5O7P + H+_H + 5-Phospho-alpha-D-ribose 1-diphosphate_C5H8O14P3  (4)
   Genes: prs [b1207]

686. H++3-Aminoacrylate+H2OH2O=>Ammonium+Malonatesemialdehyde, EC 3.5.1.-
   H+_H + 3-Aminoacrylate_C3H4NO2 + H2O H2O_H2O → Ammonium_H4N + Malonate semialdehyde_C3H3O3  (4)
   Genes: rutD [b1009]

687. H++Nicotinamideadeninedinucleotidephosphate-reduced+Malonatesemialdehyde=>Nicotinamideadeninedinucleotidephosphate+3-Hydroxypropanoate, EC 1.1.1.298
   H+_H + Nicotinamide adenine dinucleotide phosphate - reduced_C21H26N7O17P3 + Malonate semialdehyde_C3H3O3 → Nicotinamide adenine dinucleotide phosphate_C21H25N7O17P3 + 3-Hydroxypropanoate_C3H5O3  (4)
   Genes: rutE [b1008]

688. H++Meso-2,6-Diaminoheptanedioate=>CO2CO2+L-Lysine, EC 4.1.1.20
   H+_H + Meso-2,6-Diaminoheptanedioate_C7H14N2O4 → CO2 CO2_CO2 + L-Lysine_C6H15N2O2  (4)
   Genes: lysA [b2838]

689. L-Lysine<=>(3S)-3,6-Diaminohexanoate, EC 5.4.3.2
   L-Lysine_C6H15N2O2 ⇌ (3S)-3,6-Diaminohexanoate_C6H15N2O2  (4)
   Genes: epmB [b4146]

690. H2OH2O+FructoselysinePhosphate<=>D-Glucose6-phosphate+L-Lysine
   H2O H2O_H2O + Fructoselysine Phosphate_C12H24N2O10P ⇌ D-Glucose 6-phosphate_C6H11O9P + L-Lysine_C6H15N2O2  (4)
   Genes: frlB [b3371]

691. Nicotinamideadeninedinucleotidephosphate+D-Glucose6-phosphate<=>H++Nicotinamideadeninedinucleotidephosphate-reduced+6-phospho-D-glucono-1,5-lactone, EC 1.1.1.49, 1.1.1.363
   Nicotinamide adenine dinucleotide phosphate_C21H25N7O17P3 + D-Glucose 6-phosphate_C6H11O9P ⇌ H+_H + Nicotinamide adenine dinucleotide phosphate - reduced_C21H26N7O17P3 + 6-phospho-D-glucono-1,5-lactone_C6H9O9P  (4)
   Genes: zwf [b1852]

692. H2OH2O+6-phospho-D-glucono-1,5-lactone=>H++6-Phospho-D-gluconate, EC 3.1.1.31
   H2O H2O_H2O + 6-phospho-D-glucono-1,5-lactone_C6H9O9P → H+_H + 6-Phospho-D-gluconate_C6H10O10P  (4)
   Genes: pgl [b0767]

693. 6-Phospho-D-gluconate+H2OH2O=>D-Gluconate+Phosphate
   6-Phospho-D-gluconate_C6H10O10P + H2O H2O_H2O → D-Gluconate_C6H11O7 + Phosphate_HO4P  (4)
   Genes: yieH [b3715]

694. Shikimate5-phosphate+Phosphoenolpyruvate<=>5-O-(1-Carboxyvinyl)-3-phosphoshikimate+Phosphate, EC 2.5.1.19
   Shikimate 5-phosphate_C7H8O8P + Phosphoenolpyruvate_C3H2O6P ⇌ 5-O-(1-Carboxyvinyl)-3-phosphoshikimate_C10H9O10P + Phosphate_HO4P  (4)
   Genes: aroA [b0908]

695. 5-O-(1-Carboxyvinyl)-3-phosphoshikimate=>Chorismate+Phosphate, EC 4.2.3.5
   5-O-(1-Carboxyvinyl)-3-phosphoshikimate_C10H9O10P → Chorismate_C10H8O6 + Phosphate_HO4P  (4)
   Genes: aroC [b2329]

696. Chorismate=>Prephenate, EC 5.4.99.5
   Chorismate_C10H8O6 → Prephenate_C10H8O6  (4)
   Genes: pheA [b2599]

697. S-Adenosyl-L-methionine+Prephenate=>Carboxy-S-adenosyl-L-methionine+H2OH2O+Phenylpyruvate
   S-Adenosyl-L-methionine_C15H23N6O5S + Prephenate_C10H8O6 → Carboxy-S-adenosyl-L-methionine_C16H22N6O7S + H2O H2O_H2O + Phenylpyruvate_C9H7O3  (4)
   Genes: cmoA [b1870]

698. Nicotinamideadeninedinucleotide+Prephenate=>3-(4-Hydroxyphenyl)pyruvate+Nicotinamideadeninedinucleotide-reduced+CO2CO2, EC 1.3.1.12
   Nicotinamide adenine dinucleotide_C21H26N7O14P2 + Prephenate_C10H8O6 → 3-(4-Hydroxyphenyl)pyruvate_C9H7O4 + Nicotinamide adenine dinucleotide - reduced_C21H27N7O14P2 + CO2 CO2_CO2  (4)
   Genes: tyrA [b2600]

699. L-Tyrosine+2-Oxoglutarate<=>3-(4-Hydroxyphenyl)pyruvate+L-Glutamate, EC 2.6.1.5, 2.6.1.1, 2.6.1.57, 2.6.1.9
   L-Tyrosine_C9H11NO3 + 2-Oxoglutarate_C5H4O5 ⇌ 3-(4-Hydroxyphenyl)pyruvate_C9H7O4 + L-Glutamate_C5H8NO4  (4)
   Genes: tyrB [b4054]

700. L-Valine+2-Oxoglutarate<=>3-Methyl-2-oxobutanoate+L-Glutamate, EC 2.6.1.6, 2.6.1.42
   L-Valine_C5H11NO2 + 2-Oxoglutarate_C5H4O5 ⇌ 3-Methyl-2-oxobutanoate_C5H7O3 + L-Glutamate_C5H8NO4  (4)
   Genes: ilvE [b3770]

701. 3-Methyl-2-oxobutanoate+H2OH2O+5,10-Methylenetetrahydrofolate=>5,6,7,8-Tetrahydrofolate+2-Dehydropantoate, EC 2.1.2.11
   3-Methyl-2-oxobutanoate_C5H7O3 + H2O H2O_H2O + 5,10-Methylenetetrahydrofolate_C20H21N7O6 → 5,6,7,8-Tetrahydrofolate_C19H21N7O6 + 2-Dehydropantoate_C6H9O4  (4)
   Genes: panB [b0134]

702. H++Nicotinamideadeninedinucleotidephosphate-reduced+2-Dehydropantoate=>Nicotinamideadeninedinucleotidephosphate+(R)-Pantoate, EC 1.1.1.169
   H+_H + Nicotinamide adenine dinucleotide phosphate - reduced_C21H26N7O17P3 + 2-Dehydropantoate_C6H9O4 → Nicotinamide adenine dinucleotide phosphate_C21H25N7O17P3 + (R)-Pantoate_C6H11O4  (4)
   Genes: panE [b0425]

703. 5-Amino-1-(5-Phospho-D-ribosyl)imidazole-4-carboxamide+10-Formyltetrahydrofolate<=>5-Formamido-1-(5-phospho-D-ribosyl)imidazole-4-carboxamide+5,6,7,8-Tetrahydrofolate, EC 2.1.2.3
   5-Amino-1-(5-Phospho-D-ribosyl)imidazole-4-carboxamide_C9H13N4O8P + 10-Formyltetrahydrofolate_C20H21N7O7 ⇌ 5-Formamido-1-(5-phospho-D-ribosyl)imidazole-4-carboxamide_C10H13N4O9P + 5,6,7,8-Tetrahydrofolate_C19H21N7O6  (4)
   Genes: purH [b4006]

704. H2OH2O+IMPC10H11N4O8P<=>5-Formamido-1-(5-phospho-D-ribosyl)imidazole-4-carboxamide, EC 2.1.2.3, 3.5.4.10
   H2O H2O_H2O + IMP C10H11N4O8P_C10H11N4O8P ⇌ 5-Formamido-1-(5-phospho-D-ribosyl)imidazole-4-carboxamide_C10H13N4O9P  (4)
   Genes: purH [b4006]

705. L-Serine+5,6,7,8-Tetrahydrofolate<=>H2OH2O+Glycine+5,10-Methylenetetrahydrofolate, EC 2.1.2.1
   L-Serine_C3H7NO3 + 5,6,7,8-Tetrahydrofolate_C19H21N7O6 ⇌ H2O H2O_H2O + Glycine_C2H5NO2 + 5,10-Methylenetetrahydrofolate_C20H21N7O6  (4)
   Genes: glyA [b2551]

706. 4-Hydroxy-L-threonine<=>Glycine+Glycolaldehyde
   4-Hydroxy-L-threonine_C4H9NO4 ⇌ Glycine_C2H5NO2 + Glycolaldehyde_C2H4O2  (4)
   Genes: ltaE [b0870]

707. Dihydroneopterin<=>6-hydroxymethyldihydropterin+Glycolaldehyde, EC 4.1.2.25
   Dihydroneopterin_C9H13N5O4 ⇌ 6-hydroxymethyl dihydropterin_C7H9N5O2 + Glycolaldehyde_C2H4O2  (4)
   Genes: folB [b3058]

708. 6-hydroxymethyldihydropterin+ATPC10H12N5O13P3=>AMPC10H12N5O7P+6-hydroxymethyl-dihydropterinpyrophosphate+H+, EC 2.7.6.3
   6-hydroxymethyl dihydropterin_C7H9N5O2 + ATP C10H12N5O13P3_C10H12N5O13P3 → AMP C10H12N5O7P_C10H12N5O7P + 6-hydroxymethyl-dihydropterin pyrophosphate_C7H8N5O8P2 + H+_H  (4)
   Genes: folK [b0142]

709. Aminoacetone+H++Nicotinamideadeninedinucleotide-reduced<=>Nicotinamideadeninedinucleotide+1-Aminopropan-2-ol, EC 1.1.1.75, 2.3.1.37
   Aminoacetone_C3H8NO + H+_H + Nicotinamide adenine dinucleotide - reduced_C21H27N7O14P2 ⇌ Nicotinamide adenine dinucleotide_C21H26N7O14P2 + 1-Aminopropan-2-ol_C3H10NO  (4)
   Genes: gldA [b3945]

710. Nicotinamideadeninedinucleotide+2,3-Dihydro-2,3-dihydroxybenzoate<=>H++Nicotinamideadeninedinucleotide-reduced+2,3-Dihydroxybenzoate, EC 1.3.1.28
   Nicotinamide adenine dinucleotide_C21H26N7O14P2 + 2,3-Dihydro-2,3-dihydroxybenzoate_C7H7O4 ⇌ H+_H + Nicotinamide adenine dinucleotide - reduced_C21H27N7O14P2 + 2,3-Dihydroxybenzoate_C7H5O4  (4)
   Genes: entA [b0596]

711. H++ATPC10H12N5O13P3+2,3-Dihydroxybenzoate=>Diphosphate+(2,3-Dihydroxybenzoyl)adenylate, EC 2.7.7.58
   H+_H + ATP C10H12N5O13P3_C10H12N5O13P3 + 2,3-Dihydroxybenzoate_C7H5O4 → Diphosphate_HO7P2 + (2,3-Dihydroxybenzoyl)adenylate_C17H17N5O10P  (4)
   Genes: entE [b0594]

712. L-seryl-AMP+(2,3-Dihydroxybenzoyl)adenylate=>AMPC10H12N5O7P+H++Enterochelin
   3 L-seryl-AMP_C13H19N6O9P + 3 (2,3-Dihydroxybenzoyl)adenylate_C17H17N5O10P → 6 AMP C10H12N5O7P_C10H12N5O7P + 9 H+_H + Enterochelin_C30H27N3O15  (4)
   Genes: entD [b0583]

713. H2OH2O+Enterochelin=>2,3-dihydroxybenzoylserine+H+, EC 3.1.1
   3 H2O H2O_H2O + Enterochelin_C30H27N3O15 → 3 2,3-dihydroxybenzoylserine_C10H10NO6 + 3 H+_H  (4)
   Genes: fes [b0585]

714. 2,3-dihydroxybenzoylserine+H2OH2O=>2,3-Dihydroxybenzoate+L-Serine
   2,3-dihydroxybenzoylserine_C10H10NO6 + H2O H2O_H2O → 2,3-Dihydroxybenzoate_C7H5O4 + L-Serine_C3H7NO3  (4)

715. C'-(3-Indolyl)-glycerol3-phosphate+L-Serine=>L-Tryptophan+Glyceraldehyde3-phosphate+H2OH2O, EC 4.2.1.20
   C'-(3-Indolyl)-glycerol 3-phosphate_C11H12NO6P + L-Serine_C3H7NO3 → L-Tryptophan_C11H12N2O2 + Glyceraldehyde 3-phosphate_C3H5O6P + H2O H2O_H2O  (4)
   Genes: trpA [b1260]

716. L-Serine+CDP-1,2-dihexadec-9-enoylglycerol=>H++Phosphatidylserine(dihexadec-9-enoyl,n-C16:1)+CMPC9H12N3O8P, EC 2.7.8.8
   L-Serine_C3H7NO3 + CDP-1,2-dihexadec-9-enoylglycerol_C44H75N3O15P2 → H+_H + Phosphatidylserine (dihexadec-9-enoyl, n-C16:1)_C38H69N1O10P1 + CMP C9H12N3O8P_C9H12N3O8P  (4)
   Genes: pssA [b2585]

717. Nicotinamideadeninedinucleotide+D-Sorbitol6-phosphate<=>D-Fructose6-phosphate+H++Nicotinamideadeninedinucleotide-reduced, EC 1.1.1.140
   Nicotinamide adenine dinucleotide_C21H26N7O14P2 + D-Sorbitol 6-phosphate_C6H13O9P ⇌ D-Fructose 6-phosphate_C6H11O9P + H+_H + Nicotinamide adenine dinucleotide - reduced_C21H27N7O14P2  (4)
   Genes: srlD [b2705]

718. Allulose6-phosphate<=>D-Fructose6-phosphate, EC 5.1.3, 5.1.3.-
   Allulose 6-phosphate_C6H11O9P ⇌ D-Fructose 6-phosphate_C6H11O9P  (4)
   Genes: alsE [b4085]

719. D-Mannose6-phosphate<=>D-Fructose6-phosphate, EC 5.3.1.8
   D-Mannose 6-phosphate_C6H11O9P ⇌ D-Fructose 6-phosphate_C6H11O9P  (4)
   Genes: manA [b1613]

720. Nicotinamideadeninedinucleotide+D-Mannitol1-phosphate<=>D-Fructose6-phosphate+H++Nicotinamideadeninedinucleotide-reduced, EC 1.1.1.17
   Nicotinamide adenine dinucleotide_C21H26N7O14P2 + D-Mannitol 1-phosphate_C6H13O9P ⇌ D-Fructose 6-phosphate_C6H11O9P + H+_H + Nicotinamide adenine dinucleotide - reduced_C21H27N7O14P2  (4)
   Genes: mtlD [b3600]

721. D-Glucose6-phosphate<=>D-Fructose6-phosphate, EC 5.3.1.9
   D-Glucose 6-phosphate_C6H11O9P ⇌ D-Fructose 6-phosphate_C6H11O9P  (4)
   Genes: pgi [b4025]

722. Oxalyl-CoA+H+=>Formyl-CoA(4-)+CO2CO2, EC 4.1.1.8
   Oxalyl-CoA_C23H31N7O19P3S + H+_H → Formyl-CoA(4-)_C22H32N7O17P3S + CO2 CO2_CO2  (4)
   Genes: oxc [b2373]

723. H++Allantoate+H2OH2O=>Ammonium+S-ureidoglycine+CO2CO2
   2 H+_H + Allantoate_C4H7N4O4 + H2O H2O_H2O → Ammonium_H4N + S-ureidoglycine_C3H7N3O3 + CO2 CO2_CO2  (4)
   Genes: allC [b0516]

724. S-ureidoglycine+H2OH2O=>Ammonium+(-)-Ureidoglycolate
   S-ureidoglycine_C3H7N3O3 + H2O H2O_H2O → Ammonium_H4N + (-)-Ureidoglycolate_C3H5N2O4  (4)
   Genes: allE [b0515]

725. Nicotinamideadeninedinucleotide+(-)-Ureidoglycolate=>H++Nicotinamideadeninedinucleotide-reduced+Oxalureate, EC 1.1.1.350, 1.1.1.154
   Nicotinamide adenine dinucleotide_C21H26N7O14P2 + (-)-Ureidoglycolate_C3H5N2O4 → H+_H + Nicotinamide adenine dinucleotide - reduced_C21H27N7O14P2 + Oxalureate_C3H3N2O4  (4)
   Genes: allD [b0517]

726. H++ATPC10H12N5O13P3+MoaDProteinwithcarboxylate=>Diphosphate+MoaDProteinwithboundAMP
   H+_H + ATP C10H12N5O13P3_C10H12N5O13P3 + MoaD Protein with carboxylate_C1O2X → Diphosphate_HO7P2 + MoaD Protein with bound AMP_C11H12N5O8P1X  (4)
   Genes: moeB [b0826]

727. Nicotinamideadeninedinucleotide-reduced+MoaDProteinwithboundAMP+IscSwithboundsulfur=>AMPC10H12N5O7P+Nicotinamideadeninedinucleotide+IscSsulfuracceptorprotein+MoaDProteinwiththiocarboxylate
   Nicotinamide adenine dinucleotide - reduced_C21H27N7O14P2 + MoaD Protein with bound AMP_C11H12N5O8P1X + IscS with bound sulfur_HS2R → AMP C10H12N5O7P_C10H12N5O7P + Nicotinamide adenine dinucleotide_C21H26N7O14P2 + IscS sulfur acceptor protein_HSR + MoaD Protein with thiocarboxylate_C1H1O1S1X  (4)
   Genes: moaD [b0784]

728. L-Cysteine+IscSsulfuracceptorprotein=>L-Alanine+IscSwithboundsulfur
   L-Cysteine_C3H7NO2S + IscS sulfur acceptor protein_HSR → L-Alanine_C3H7NO2 + IscS with bound sulfur_HS2R  (4)
   Genes: iscS [b2530]

729. L-Alanine<=>D-Alanine, EC 5.1.1.1
   L-Alanine_C3H7NO2 ⇌ D-Alanine_C3H7NO2  (4)
   Genes: dadX [b1190]

730. Pyridoxal5'-phosphate+D-Alanine=>Pyruvate+Pyridoxamine5'-phosphate
   Pyridoxal 5'-phosphate_C8H8NO6P + D-Alanine_C3H7NO2 → Pyruvate_C3H3O3 + Pyridoxamine 5'-phosphate_C8H12N2O5P  (4)
   Genes: glyA [b2551]

731. Pyridoxamine5'-phosphate+H2OH2O=>Pyridoxamine+Phosphate, EC 3.1.3.74
   Pyridoxamine 5'-phosphate_C8H12N2O5P + H2O H2O_H2O → Pyridoxamine_C8H13N2O2 + Phosphate_HO4P  (4)

732. Pyridoxamine+ATPC10H12N5O13P3=>H++Pyridoxamine5'-phosphate+ADPC10H12N5O10P2, EC 2.7.1.35
   Pyridoxamine_C8H13N2O2 + ATP C10H12N5O13P3_C10H12N5O13P3 → H+_H + Pyridoxamine 5'-phosphate_C8H12N2O5P + ADP C10H12N5O10P2_C10H12N5O10P2  (4)
   Genes: pdxK [b2418]

733. H++Nicotinamideadeninedinucleotide-reduced+Nitrite=>Nicotinamideadeninedinucleotide+Ammonium+H2OH2O, EC 1.7.1.15, 1.7.1.4
   5 H+_H + 3 Nicotinamide adenine dinucleotide - reduced_C21H27N7O14P2 + Nitrite_NO2 → 3 Nicotinamide adenine dinucleotide_C21H26N7O14P2 + Ammonium_H4N + 2 H2O H2O_H2O  (4)
   Genes: nirD [b3366]

734. H++H2OH2O+2,5-Diamino-6-(ribosylamino)-4-(3H)-pyrimidinone5'-phosphate=>Ammonium+5-Amino-6-(5'-phosphoribosylamino)uracil, EC 3.5.4.26
   H+_H + H2O H2O_H2O + 2,5-Diamino-6-(ribosylamino)-4-(3H)-pyrimidinone 5'-phosphate_C9H14N5O8P → Ammonium_H4N + 5-Amino-6-(5'-phosphoribosylamino)uracil_C9H13N4O9P  (4)
   Genes: ribD [b0414]

735. 3-Carboxy-4-methyl-2-oxopentanoate+H+=>4-Methyl-2-oxopentanoate+CO2CO2, EC 1.1.1.85
   3-Carboxy-4-methyl-2-oxopentanoate_C7H8O5 + H+_H → 4-Methyl-2-oxopentanoate_C6H9O3 + CO2 CO2_CO2  (4)
   Genes: none (spontaneous)

736. Nicotinamideadeninedinucleotidephosphate+D-Serine<=>H++Nicotinamideadeninedinucleotidephosphate-reduced+2-Aminomalonatesemialdehyde
   Nicotinamide adenine dinucleotide phosphate_C21H25N7O17P3 + D-Serine_C3H7NO3 ⇌ H+_H + Nicotinamide adenine dinucleotide phosphate - reduced_C21H26N7O17P3 + 2-Aminomalonate semialdehyde_C3H5NO3  (4)
   Genes: ydfG [b1539]

737. Nicotinamideadeninedinucleotidephosphate+L-Serine<=>H++Nicotinamideadeninedinucleotidephosphate-reduced+2-Aminomalonatesemialdehyde, EC 1.1.1.276
   Nicotinamide adenine dinucleotide phosphate_C21H25N7O17P3 + L-Serine_C3H7NO3 ⇌ H+_H + Nicotinamide adenine dinucleotide phosphate - reduced_C21H26N7O17P3 + 2-Aminomalonate semialdehyde_C3H5NO3  (4)
   Genes: ydfG [b1539]

738. H++Nicotinamideadeninedinucleotide-reduced+Methylglyoxal=>Acetolcytosol+Nicotinamideadeninedinucleotide
   H+_H + Nicotinamide adenine dinucleotide - reduced_C21H27N7O14P2 + Methylglyoxal_C3H4O2 → Acetol cytosol_C3H6O2 + Nicotinamide adenine dinucleotide_C21H26N7O14P2  (4)
   Genes: ydjG [b1771]

739. Acetolcytosol+H++Nicotinamideadeninedinucleotide-reduced=>Nicotinamideadeninedinucleotide+(R)-Propane-1,2-diol
   Acetol cytosol_C3H6O2 + H+_H + Nicotinamide adenine dinucleotide - reduced_C21H27N7O14P2 → Nicotinamide adenine dinucleotide_C21H26N7O14P2 + (R)-Propane-1,2-diol_C3H8O2  (4)
   Genes: gldA [b3945]

740. H++UroporphyrinogenIII=>CO2CO2+CoproporphyrinogenIII, EC 4.1.1.37
   4 H+_H + Uroporphyrinogen III_C40H36N4O16 → 4 CO2 CO2_CO2 + Coproporphyrinogen III_C36H40N4O8  (4)
   Genes: hemE [b3997]

741. H++ATPC10H12N5O13P3+Octanoate(n-C8:0)=>AMPC10H12N5O7P+Diphosphate+Octanoate(proteinbound)
   H+_H + ATP C10H12N5O13P3_C10H12N5O13P3 + Octanoate (n-C8:0)_C8H15O2 → AMP C10H12N5O7P_C10H12N5O7P + Diphosphate_HO7P2 + Octanoate (protein bound)_C8H15O  (4)
   Genes: lplA [b4386]

742. Orotidine5'-phosphate+H+=>CO2CO2+UMPC9H11N2O9P, EC 4.1.1.23
   Orotidine 5'-phosphate_C10H10N2O11P + H+_H → CO2 CO2_CO2 + UMP C9H11N2O9P_C9H11N2O9P  (4)
   Genes: pyrF [b1281]

743. UDPglucose+Undecaprenylphosphate<=>Undecaprenol-diphosphate-glucose+UMPC9H11N2O9P
   UDPglucose_C15H22N2O17P2 + Undecaprenyl phosphate_C55H89O4P ⇌ Undecaprenol-diphosphate-glucose_C61H100O12P2 + UMP C9H11N2O9P_C9H11N2O9P  (4)
   Genes: wcaJ [b2047]

744. H2OH2O+UMPC9H11N2O9P=>Phosphate+Uridine, EC 3.1.3.5
   H2O H2O_H2O + UMP C9H11N2O9P_C9H11N2O9P → Phosphate_HO4P + Uridine_C9H12N2O6  (4)
   Genes: umpG [b2744]

745. GTPC10H12N5O14P3+Uridine=>GDPC10H12N5O11P2+H++UMPC9H11N2O9P, EC 2.7.1.48
   GTP C10H12N5O14P3_C10H12N5O14P3 + Uridine_C9H12N2O6 → GDP C10H12N5O11P2_C10H12N5O11P2 + H+_H + UMP C9H11N2O9P_C9H11N2O9P  (4)
   Genes: udk [b2066]

746. H++H2OH2O+(-)-Ureidoglycolate=>Ammonium+CO2CO2+Glyoxylate, EC 3.5.3.19, 3.5.1.116
   2 H+_H + H2O H2O_H2O + (-)-Ureidoglycolate_C3H5N2O4 → 2 Ammonium_H4N + CO2 CO2_CO2 + Glyoxylate_C2H1O3  (4)
   Genes: allA [b0505]

747. Trans-Hexadec-2-enoyl-[acyl-carrierprotein]+H++Nicotinamideadeninedinucleotidephosphate-reduced=>Nicotinamideadeninedinucleotidephosphate+Palmitoyl-ACP(n-C16:0ACP), EC 1.3.1.10
   Trans-Hexadec-2-enoyl-[acyl-carrier protein]_C27H49N2O8PRS + H+_H + Nicotinamide adenine dinucleotide phosphate - reduced_C21H26N7O17P3 → Nicotinamide adenine dinucleotide phosphate_C21H25N7O17P3 + Palmitoyl-ACP (n-C16:0ACP)_C27H51N2O8PRS  (4)
   Genes: fabI [b1288]

748. H2OH2O+Palmitoyl-ACP(n-C16:0ACP)=>Hexadecanoate(n-C16:0)+H++Acylcarrierprotein, EC 3.1.2.14
   H2O H2O_H2O + Palmitoyl-ACP (n-C16:0ACP)_C27H51N2O8PRS → Hexadecanoate (n-C16:0)_C16H31O2 + H+_H + Acyl carrier protein_C11H21N2O7PRS  (4)
   Genes: acpH [b0404]

749. Trans-3-cis-9-palmitoleoyl-[acyl-carrierprotein]+H++Nicotinamideadeninedinucleotide-reduced=>Nicotinamideadeninedinucleotide+Cis-hexadec-9-enoyl-[acyl-carrierprotein](n-C16:1), EC 1.3.1.9
   Trans-3-cis-9-palmitoleoyl-[acyl-carrier protein]_C27H47N2O8PRS + H+_H + Nicotinamide adenine dinucleotide - reduced_C21H27N7O14P2 → Nicotinamide adenine dinucleotide_C21H26N7O14P2 + Cis-hexadec-9-enoyl-[acyl-carrier protein] (n-C16:1)_C27H49N2O8PRS  (4)
   Genes: fabI [b1288]

750. 1-hexadec-9-enoyl-sn-glycerol3-phosphate+Cis-hexadec-9-enoyl-[acyl-carrierprotein](n-C16:1)=>1,2-dihexadec-9-enoyl-sn-glycerol3-phosphate+Acylcarrierprotein, EC 2.3.1.51
   1-hexadec-9-enoyl-sn-glycerol 3-phosphate_C19H35O7P1 + Cis-hexadec-9-enoyl-[acyl-carrier protein] (n-C16:1)_C27H49N2O8PRS → 1,2-dihexadec-9-enoyl-sn-glycerol 3-phosphate_C35H63O8P1 + Acyl carrier protein_C11H21N2O7PRS  (4)
   Genes: plsC [b3018]

751. H2OH2O+1,2-dihexadec-9-enoyl-sn-glycerol3-phosphate=>1,2-Diacyl-sn-glycerol(dihexadec-9-enoyl,n-C16:1)+Phosphate
   H2O H2O_H2O + 1,2-dihexadec-9-enoyl-sn-glycerol 3-phosphate_C35H63O8P1 → 1,2-Diacyl-sn-glycerol (dihexadec-9-enoyl, n-C16:1)_C35H64O5 + Phosphate_HO4P  (4)
   Genes: pgpB [b1278]

752. 1,2-Diacyl-sn-glycerol(dihexadec-9-enoyl,n-C16:1)+ATPC10H12N5O13P3=>H++ADPC10H12N5O10P2+1,2-dihexadec-9-enoyl-sn-glycerol3-phosphate
   1,2-Diacyl-sn-glycerol (dihexadec-9-enoyl, n-C16:1)_C35H64O5 + ATP C10H12N5O13P3_C10H12N5O13P3 → H+_H + ADP C10H12N5O10P2_C10H12N5O10P2 + 1,2-dihexadec-9-enoyl-sn-glycerol 3-phosphate_C35H63O8P1  (4)
   Genes: dgkA [b4042]

753. H++Cyanate+Bicarbonate=>Ammonium+CO2CO2, EC 4.2.1.104
   3 H+_H + Cyanate_CNO + Bicarbonate_CHO3 → Ammonium_H4N + 2 CO2 CO2_CO2  (4)
   Genes: cynS [b0340]

754. H++[4Fe-4S]iron-sulfurcluster+Nitricoxide=>H2OH2O+[3Fe-4S]damagediron-sulfurcluster+Iron(Fe3+)+Nitrousoxide
   2 H+_H + 2 [4Fe-4S] iron-sulfur cluster_S4Fe4 + 2 Nitric oxide_NO → H2O H2O_H2O + 2 [3Fe-4S] damaged iron-sulfur cluster_S4Fe3 + 2 Iron (Fe3+)_Fe + Nitrous oxide_N2O  (4)
   Genes: none (spontaneous)

755. [3Fe-4S]damagediron-sulfurcluster+Fe2+mitochondria=>[4Fe-4S]iron-sulfurcluster
   [3Fe-4S] damaged iron-sulfur cluster_S4Fe3 + Fe2+ mitochondria_Fe → [4Fe-4S] iron-sulfur cluster_S4Fe4  (4)
   Genes: ytfE [b4209]

756. H++[4Fe-4S]iron-sulfurcluster+Hydrogenperoxide=>H2OH2O+[3Fe-4S]damagediron-sulfurcluster+Iron(Fe3+)
   2 H+_H + 2 [4Fe-4S] iron-sulfur cluster_S4Fe4 + Hydrogen peroxide_H2O2 → 2 H2O H2O_H2O + 2 [3Fe-4S] damaged iron-sulfur cluster_S4Fe3 + 2 Iron (Fe3+)_Fe  (4)
   Genes: none (spontaneous)

757. Flavinadeninedinucleotidereduced+Iron(Fe3+)=>H++Flavinadeninedinucleotideoxidized+Fe2+mitochondria
   Flavin adenine dinucleotide reduced_C27H33N9O15P2 + 2 Iron (Fe3+)_Fe → 2 H+_H + Flavin adenine dinucleotide oxidized_C27H31N9O15P2 + 2 Fe2+ mitochondria_Fe  (4)
   Genes: fre [b3844]

758. Flavinadeninedinucleotidereduced+IscUscaffoldprotein+IscSwithboundsulfur+Fe2+mitochondria=>H++IscSsulfuracceptorprotein+Flavinadeninedinucleotideoxidized+IscUwithbound[2Fe-2S]cluster
   Flavin adenine dinucleotide reduced_C27H33N9O15P2 + IscU scaffold protein_H8O2S6R + 2 IscS with bound sulfur_HS2R + 2 Fe2+ mitochondria_Fe → 6 H+_H + 2 IscS sulfur acceptor protein_HSR + Flavin adenine dinucleotide oxidized_C27H31N9O15P2 + IscU with bound [2Fe-2S] cluster_H4O2S8Fe2R  (4)
   Genes: iscS [b2530]

759. 10-Formyltetrahydrofolate+N1-(5-Phospho-D-ribosyl)glycinamide<=>N2-Formyl-N1-(5-phospho-D-ribosyl)glycinamide+H++5,6,7,8-Tetrahydrofolate, EC 2.1.2.2
   10-Formyltetrahydrofolate_C20H21N7O7 + N1-(5-Phospho-D-ribosyl)glycinamide_C7H14N2O8P ⇌ N2-Formyl-N1-(5-phospho-D-ribosyl)glycinamide_C8H13N2O9P + H+_H + 5,6,7,8-Tetrahydrofolate_C19H21N7O6  (4)
   Genes: purN [b2500]

760. H++ATPC10H12N5O13P3+NMNC11H14N2O8P=>Diphosphate+Nicotinamideadeninedinucleotide, EC 2.7.7.18, 2.7.7.1
   H+_H + ATP C10H12N5O13P3_C10H12N5O13P3 + NMN C11H14N2O8P_C11H14N2O8P → Diphosphate_HO7P2 + Nicotinamide adenine dinucleotide_C21H26N7O14P2  (4)
   Genes: nadR [b4390]

761. H++5-Phospho-alpha-D-ribose1-diphosphate+Quinolinate=>Diphosphate+NicotinateD-ribonucleotide+CO2CO2, EC 2.4.2.19
   2 H+_H + 5-Phospho-alpha-D-ribose 1-diphosphate_C5H8O14P3 + Quinolinate_C7H3NO4 → Diphosphate_HO7P2 + Nicotinate D-ribonucleotide_C11H12NO9P + CO2 CO2_CO2  (4)
   Genes: nadC [b0109]

762. NicotinateD-ribonucleotide+5,6-Dimethylbenzimidazole=>H++Nicotinate+N1-(5-Phospho-alpha-D-ribosyl)-5,6-dimethylbenzimidazole, EC 2.4.2.21
   Nicotinate D-ribonucleotide_C11H12NO9P + 5,6-Dimethylbenzimidazole_C9H10N2 → H+_H + Nicotinate_C6H4NO2 + N1-(5-Phospho-alpha-D-ribosyl)-5,6-dimethylbenzimidazole_C14H17N2O7P  (4)
   Genes: cobT [b1991]

763. N1-(5-Phospho-alpha-D-ribosyl)-5,6-dimethylbenzimidazole+H2OH2O=>N1-(alpha-D-ribosyl)-5,6-dimethylbenzimidazole+Phosphate, EC 3.1.3.73
   N1-(5-Phospho-alpha-D-ribosyl)-5,6-dimethylbenzimidazole_C14H17N2O7P + H2O H2O_H2O → N1-(alpha-D-ribosyl)-5,6-dimethylbenzimidazole_C14H18N2O4 + Phosphate_HO4P  (4)
   Genes: cobC [b0638]

764. H++Nicotinamideadeninedinucleotidephosphate-reduced+3-Dehydroshikimate<=>Nicotinamideadeninedinucleotidephosphate+Shikimate, EC 1.1.1.282, 1.1.1.25
   H+_H + Nicotinamide adenine dinucleotide phosphate - reduced_C21H26N7O17P3 + 3-Dehydroshikimate_C7H7O5 ⇌ Nicotinamide adenine dinucleotide phosphate_C21H25N7O17P3 + Shikimate_C7H9O5  (4)
   Genes: aroE [b3281]

765. Shikimate+ATPC10H12N5O13P3=>H++Shikimate5-phosphate+ADPC10H12N5O10P2, EC 2.7.1.71
   Shikimate_C7H9O5 + ATP C10H12N5O13P3_C10H12N5O13P3 → H+_H + Shikimate 5-phosphate_C7H8O8P + ADP C10H12N5O10P2_C10H12N5O10P2  (4)
   Genes: aroK [b3390]

766. H++FMNC17H19N4O9P+Nicotinamideadeninedinucleotide-reduced=>Nicotinamideadeninedinucleotide+ReducedFMN, EC 1.5.1.39, 1.5.1.41, 1.5.1.42, 1.5.1.36
   H+_H + FMN C17H19N4O9P_C17H19N4O9P + Nicotinamide adenine dinucleotide - reduced_C21H27N7O14P2 → Nicotinamide adenine dinucleotide_C21H26N7O14P2 + Reduced FMN_C17H21N4O9P  (4)
   Genes: ssuE [b0937]